Model Exported from COBRA Toolbox (sybirg/S12_gem): flavin biosynthesis I (bacteria and plants)
Organism: an organism or community that the file does not name
9 reactions and 10 genes.

1. GTP cyclohydrolase II
   GTP + 3 H2O -> 2,5-diamino-6-(5-phospho-D-ribosylamino)pyrimidin-4(3H)-one + formate + diphosphate + 2 H+  (unknownCompartment1)
   Genes: RPPX_RS06590 or RPPX_RS06620 or RPPX_RS25650

2. diaminohydroxyphosphoribosylaminopyrimidine deaminase
   2,5-diamino-6-(5-phospho-D-ribosylamino)pyrimidin-4(3H)-one + H+ + H2O -> ammonium + 5-amino-6-(5-phospho-D-ribosylamino)uracil  (unknownCompartment1)
   Genes: RPPX_RS06630

3. 5-amino-6-(5-phosphoribosylamino)uracil reductase
   5-amino-6-(5-phospho-D-ribosylamino)uracil + NADPH + H+ -> 5-amino-6-(5-phospho-D-ribitylamino)uracil + NADP+  (unknownCompartment1)
   Genes: RPPX_RS06630

4. 5-amino-6-(5-phospho-D-ribitylamino)uracil phosphatase
   5-amino-6-(5-phospho-D-ribitylamino)uracil + H2O -> 5-amino-6-(D-ribitylamino)uracil + phosphate  (unknownCompartment1)
   Genes: RPPX_RS10330

5. 6,7-dimethyl-8-ribityllumazine synthase
   5-amino-6-(D-ribitylamino)uracil + 1-deoxy-L-glycero-tetrulose 4-phosphate -> 6,7-dimethyl-8-(1-D-ribityl)lumazine + H+ + phosphate + 2 H2O  (unknownCompartment1)
   Genes: RPPX_RS06615

6. riboflavine synthetase;riboflavin synthase;riboflaving synthase
   2 6,7-dimethyl-8-(1-D-ribityl)lumazine + H+ -> 5-amino-6-(D-ribitylamino)uracil + riboflavin  (unknownCompartment1)
   Genes: RPPX_RS06625 or RPPX_RS23620

7. riboflavin kinase
   ATP + riboflavin -> ADP + FMN + H+  (unknownCompartment1)
   Genes: RPPX_RS06165

8. FAD synthetase;FMN adenylyltransferase
   ATP + FMN + H+ -> FAD + diphosphate  (unknownCompartment1)
   Genes: RPPX_RS06165

9. 3,4-dihydroxy-2-butanone-4-phosphate synthase;3,4-dihydroxy-2-butanone 4-phosphate synthase;3,4 dihydroxy-2-butanone-4-phosphate synthase
   D-ribulose 5-phosphate -> 1-deoxy-L-glycero-tetrulose 4-phosphate + formate + H+  (unknownCompartment1)
   Genes: RPPX_RS06555 or RPPX_RS06620 or RPPX_RS25650